pyrimidine deoxyribonucleotides biosynthesis from CTP in an organism or community that the file does not name
Subsystem of Onthocola_B_stercoravium_corn_gapFilled_adapted (ParkinsonLab/Chicken_microbiome), a genome-scale metabolic model of an organism or community that the file does not name. It holds 3 reactions and 10 genes.

1. ATP phosphohydrolase (protein-secreting) (rxn00062_c0), EC 7.6.2.2, 3.6.3.44
   H2O + ATP -> Phosphate + H+ + ADP  (cytosol)
   Genes: (k141_101_6416_5556 or k141_127_4456_3737 or k141_225_1675_2403 or k141_230_3477_4946 or k141_252_16125_14200 or k141_87_3760_2072 or k141_87_2037_115) and k141_174_1027_3819 and k141_188_601_1647

2. dCMP aminohydrolase (rxn01217_c0), EC 3.5.4.12
   H2O + H+ + dCMP -> NH3 + dUMP  (cytosol)
   Genes: k141_220_3207_2773

3. dCMP deaminase (CMP) (rxn10054_c0), EC 3.5.4.12
   H2O + H+ + CMP -> NH3 + UMP  (cytosol)
   Genes: k141_220_3207_2773

Genes: k141_101_6416_5556, k141_127_4456_3737, k141_225_1675_2403, k141_230_3477_4946, k141_252_16125_14200, k141_87_3760_2072, k141_87_2037_115, k141_174_1027_3819, k141_188_601_1647, k141_220_3207_2773